AGORA2 Mobiluncus curtisii ATCC 43063: Purine catabolism
Organism: Mobiluncus curtisii ATCC 43063
4 reactions and 4 genes.
Reactions are grouped by the subsystem they have in other AGORA2 strains.

- 5-amino-1-(5-phospho-D-ribosyl)imidazole-4-carboxylate + H+ => 5-amino-1-(5-phospho-D-ribosyl)imidazole + CO2 in the cytoplasm. 5aizc decarboxylase (EC 4.1.1.21), encoded by (g.2215.peg.685 and g.2215.peg.707) or g.2215.peg.707 or g.2215.peg.685.
- Adenosine + H2O + H+ => Inosine + Ammonium in the cytoplasm. Adenosine Deaminase (EC 3.5.4.4), encoded by g.2215.peg.1251.
- Guanine + H2O + H+ => Ammonium + Xanthine in the cytoplasm. Guanine Deaminase (EC 3.5.4.3), encoded by g.2215.peg.1251.
- Diphosphate + Xanthosine 5-phosphate <=> 5-Phospho-alpha-D-ribose 1-diphosphate + Xanthine in the cytoplasm. Xanthine phosphoribosyltransferase, reversible (EC 2.4.2.22, 2.4.2.8), encoded by g.2215.peg.1301.